Path2Models BMID000000142206: beta-Alanine metabolism
Organism: Bacillus thuringiensis HD-789
7 reactions and 6 genes.
The model assigns no subsystems; reactions are grouped by the KEGG pathway of their KEGG reaction, so a group may be only a fragment of its pathway. Arrows are two-way because the pipeline did not curate directions.

- H(+) + 5'-S-methyl-5'-thioadenosine + spermine(4+) <=> spermidine(3+) + S-adenosylmethioninaminium in the intracellular. S-adenosylmethioninamine:spermidine 3-aminopropyltransferase (EC 2.5.1.16, 2.5.1.22), encoded by BTF1_24435 or BTF1_25335. KEGG R02869.
- H(+) + diphosphate(3-) + AMP + (R)-pantothenate <=> beta-alanine zwitterion + ATP + (R)-pantoate in the intracellular. (R)-Pantoate:beta-alanine ligase (AMP-forming) (EC 6.3.2.1), encoded by BTF1_05405. KEGG R02473.
- 3-oxopropanoate + L-glutamate <=> beta-alanine zwitterion + 2-oxoglutarate in the intracellular. beta-alanine:2-oxoglutarate aminotransferase (EC 2.6.1.19, 2.6.1.55), encoded by BTF1_27675. KEGG R00908.
- H(+) + L-aspartate(1-) <=> CO(2) + beta-alanine zwitterion in the intracellular. L-aspartate 1-carboxy-lyase (beta-alanine-forming) (EC 4.1.1.11, 4.1.1.15), encoded by BTF1_05410. KEGG R00489.
- 3-oxopropanoate + L-alanine zwitterion <=> beta-alanine zwitterion + pyruvate in the intracellular. L-Alanine:3-oxopropanoate aminotransferase (EC 2.6.1.18), encoded by BTF1_27675. KEGG R00907.
- CoA + 3-oxopropanoate + NAD(+) <=> NADH(2-) + CO(2) + acetyl-CoA(4-) in the intracellular. 3-Oxopropanoate:NAD+ oxidoreductase (decarboxylating, CoA-acetylating) (EC 1.2.1.-, 1.2.1.18, 1.2.1.27), encoded by BTF1_08970. KEGG R00705.
- CO(2) + acetyl-CoA(4-) + NADPH <=> CoA + 3-oxopropanoate + NADP(+) in the intracellular. 3-Oxopropanoate:NADP+ oxidoreductase (decarboxylating, CoA-acetylating) (EC 1.2.1.-, 1.2.1.18), encoded by BTF1_08970. KEGG R00706.

Genes: BTF1_24435, BTF1_25335, BTF1_08970, BTF1_27675, BTF1_05405, BTF1_05410